One subsystem of AUG25_reduced_model_CF_ZeLa_P4_Bio147 (LewisLabUCSD/iCHO3K), a genome-scale metabolic model of an organism or community that the file does not name: 1237 reactions and 120 genes (part 5 of 7).

740. Long-Chain-Fatty-Acid Coenzyme A Ligase
   atp c10h12n5o13p3 + CoA + 13z,16z,19z-docosatrienoic acid ⇌ amp c10h12n5o7p + diphosphate + 13z,16z,19z-docosatrienoyl coenzyme a  (cytosol)
   Genes: Acsl4 or Acsbg1 or Acsl3 or Acsbg2 or Slc27a2 or Acsl1 or Acsl6 or Acsl5

741. Palmitoyl Coenzyme A Hydrolase
   h2o + 13z,16z,19z-docosatrienoyl coenzyme a → H+ + CoA + 13z,16z,19z-docosatrienoic acid  (cytosol)
   Genes: LOC100753222 or LOC100753824 or Acot7 or Baat or LOC100756541 or Them5 or Them4 or LOC100772859 or LOC100773433 or LOC118238884

742. acyl-CoA thioesterase (C22:0)
   h2o + docosanoyl coenzyme a → H+ + CoA + behenate, docosanoate  (cytosol)
   Genes: Acot7 or Acot11 or Acot13 or LOC100773433 or Acot6

743. acyl-coenzyme A thioesterase (n-C18:1CoA)
   h2o + cis-vaccenoyl CoA → H+ + CoA + vaccenic acid  (cytosol)
   Genes: Acot7 or Acot11 or Acot13 or Acot12 or Them4

744. fatty-acid--CoA ligase (n-C18:12)
   atp c10h12n5o13p3 + CoA + vaccenic acid → amp c10h12n5o7p + diphosphate + cis-vaccenoyl CoA  (cytosol)
   Genes: Acsl1 or Acsl3 or Acsbg1 or Acsl4 or Acsl6 or LOC100772169 or Acsbg2 or Acsl5 or LOC100773414 or Slc27a3

745. Very-Long-Chain 3-Oxoacyl Coenzyme A Synthase
   H+ + cis-vaccenoyl CoA + malonyl coa c24h33n7o19p3s → co2 + CoA + (13Z)-3-oxoicosenoyl-CoA(4-)  (cytosol)
   Genes: Elovl5 or Elovl1 or Elovl4 or Elovl3 or Elovl7 or LOC100763438 or Elovl2

746. Very-Long-Chain 3-Oxoacyl Coenzyme A Reductase
   H+ + NADPH + (13Z)-3-oxoicosenoyl-CoA(4-) → NADP+ + 3(s)-hydroxy-13-cis-eicosenoyl coenzyme a  (cytosol)
   Genes: Hsd17b12

747. Very-Long-Chain (3R)-3-Hydroxyacyl Coenzyme A Dehydratase
   3(s)-hydroxy-13-cis-eicosenoyl coenzyme a → h2o + trans,cis-2,13-eicosadienoyl coenzyme a  (cytosol)
   Genes: Hacd3 or Higd2a or Hacd1 or Hacd4 or Hacd2

748. Very-Long-Chain Enoyl Coenzyme A Reductase
   H+ + NADPH + trans,cis-2,13-eicosadienoyl coenzyme a → NADP+ + 13z-eicosenoyl coenzyme a  (cytosol)
   Genes: Tecr or Tecrl

749. Long-Chain-Fatty-Acid Coenzyme A Ligase
   atp c10h12n5o13p3 + CoA + 13z-eicosenoic acid ⇌ amp c10h12n5o7p + diphosphate + 13z-eicosenoyl coenzyme a  (cytosol)
   Genes: Acsl4 or Acsbg1 or Acsl3 or Acsbg2 or Slc27a2 or Acsl1 or Acsl6 or Acsl5

750. Palmitoyl Coenzyme A Hydrolase
   h2o + 13z-eicosenoyl coenzyme a → H+ + CoA + 13z-eicosenoic acid  (cytosol)
   Genes: LOC100753222 or LOC100753824 or Acot7 or Baat or LOC100756541 or Them5 or Them4 or LOC100772859 or LOC100773433 or LOC118238884

751. Fatty-Acid Synthase
   H+ + malonyl-[acyl-carrier protein] + tridecanoyl-acp → co2 + acyl carrier protein + 3-oxopentadecanoyl-acp  (cytosol)
   Genes: Fasn

752. Fatty-Acid Synthase
   H+ + NADPH + 3-oxopentadecanoyl-acp → NADP+ + 3-hydroxypentadecanoyl-acp  (cytosol)
   Genes: Fasn

753. Fatty-Acid Synthase
   3-hydroxypentadecanoyl-acp → h2o + (2e)-pentadecenoyl-acp  (cytosol)
   Genes: Fasn

754. Fatty-Acid Synthase
   H+ + NADPH + (2e)-pentadecenoyl-acp → NADP+ + pentadecanoyl-acp  (cytosol)
   Genes: Fasn

755. Oleoyl-[Acyl-Carrier-Protein] Hydrolase
   h2o + pentadecanoyl-acp → pentadecanoate c150 c15h29o2 + acyl carrier protein  (cytosol)
   Genes: Olah or Fasn

756. fatty-acid--CoA ligase
   atp c10h12n5o13p3 + CoA + pentadecanoate c150 c15h29o2 → amp c10h12n5o7p + diphosphate + pentadecanoyl coenzyme a  (cytosol)
   Genes: Acsl3

757. Palmitoyl Coenzyme A Hydrolase
   h2o + pentadecanoyl coenzyme a → H+ + CoA + pentadecanoate c150 c15h29o2  (cytosol)
   Genes: LOC100753222 or LOC100753824 or Acot7 or Baat or LOC100756541 or Them5 or Them4 or LOC100772859 or LOC100773433 or LOC118238884

758. Fatty-Acid Synthase
   H+ + malonyl-[acyl-carrier protein] + pentadecanoyl-acp → co2 + acyl carrier protein + 3-oxoheptadecanoyl-acp  (cytosol)
   Genes: Fasn

759. Fatty-Acid Synthase
   H+ + NADPH + 3-oxoheptadecanoyl-acp → NADP+ + 3-hydroxyheptadecanoyl-acp  (cytosol)
   Genes: Fasn

760. Fatty-Acid Synthase
   3-hydroxyheptadecanoyl-acp → h2o + (2e)-heptadecenoyl-acp  (cytosol)
   Genes: Fasn

761. Fatty-Acid Synthase
   H+ + NADPH + (2e)-heptadecenoyl-acp → NADP+ + heptadecanoyl-acp  (cytosol)
   Genes: Fasn

762. Oleoyl-[Acyl-Carrier-Protein] Hydrolase
   h2o + heptadecanoyl-acp → heptadecanoate c170 c17h33o2 + acyl carrier protein  (cytosol)
   Genes: Olah or Fasn

763. fatty-acid--CoA ligase
   atp c10h12n5o13p3 + CoA + heptadecanoate c170 c17h33o2 → amp c10h12n5o7p + diphosphate + heptadecanoyl coa  (cytosol)
   Genes: Acsl1 or Acsl3 or Acsbg1 or Acsl4 or Acsl6 or LOC100772169 or Acsbg2 or Acsl5 or LOC100773414 or Slc27a3

764. Palmitoyl Coenzyme A Hydrolase
   h2o + heptadecanoyl coa → H+ + CoA + heptadecanoate c170 c17h33o2  (cytosol)
   Genes: LOC100753222 or LOC100753824 or Acot7 or Baat or LOC100756541 or Them5 or Them4 or LOC100772859 or LOC100773433 or LOC118238884

765. Very-Long-Chain 3-Oxoacyl Coenzyme A Synthase
   H+ + malonyl coa c24h33n7o19p3s + heptadecanoyl coa → co2 + CoA + 3-oxononadecanoyl coenzyme a  (cytosol)
   Genes: Elovl5 or Elovl1 or Elovl4 or Elovl3 or Elovl7 or LOC100763438 or Elovl2

766. Very-Long-Chain 3-Oxoacyl Coenzyme A Reductase
   H+ + NADPH + 3-oxononadecanoyl coenzyme a → NADP+ + 3-hydroxynonadecanoyl coenzyme a  (cytosol)
   Genes: Hsd17b12

767. Very-Long-Chain (3R)-3-Hydroxyacyl Coenzyme A Dehydratase
   3-hydroxynonadecanoyl coenzyme a → h2o + (2e)-nonadecenoyl coenzyme a  (cytosol)
   Genes: Hacd3 or Higd2a or Hacd1 or Hacd4 or Hacd2

768. Very-Long-Chain Enoyl Coenzyme A Reductase
   H+ + NADPH + (2e)-nonadecenoyl coenzyme a → NADP+ + nonadecanoyl coenzyme a  (cytosol)
   Genes: Tecr or Tecrl

769. Fatty-Acid Synthase
   H+ + NADPH + 3-oxopentanoyl-acp → NADP+ + 3-hydroxypentanoyl-acp  (cytosol)
   Genes: Fasn

770. Fatty-Acid Synthase
   3-hydroxypentanoyl-acp → h2o + (2e)-pentenoyl-acp  (cytosol)
   Genes: Fasn

771. Fatty-Acid Synthase
   H+ + NADPH + (2e)-pentenoyl-acp → NADP+ + pentanoyl-acp  (cytosol)
   Genes: Fasn

772. 3-oxoacyl-[acyl-carrier-protein] reductase (n-C4:0), EC 1.1.1.100
   H+ + NADPH + acetoacetyl-acp → NADP+ + (r)-3-hydroxybutanoyl-[acyl-carrier protein]  (cytosol)
   Genes: Fasn

773. (3R)-3-Hydroxybutanoyl-[Acyl-Carrier-Protein] Hydro-Lyase Fatty Acid Biosynthesis, EC 4.2.1.58
   (r)-3-hydroxybutanoyl-[acyl-carrier protein] → h2o + but-2-enoyl-[acyl-carrier protein]  (cytosol)
   Genes: Fasn

774. enoyl-[acyl-carrier-protein] reductase (NADPH) (n-C4:0), EC 2.3.1.86
   H+ + NADPH + but-2-enoyl-[acyl-carrier protein] → NADP+ + butyryl-acp (n-c4:0acp)  (cytosol)
   Genes: Fasn

775. fatty acid biosynthesis (n-C8:0ACP), lumped reaction
   9 H+ + 6 NADPH + 3 malonyl coa c24h33n7o19p3s + acetyl-acp → 3 h2o + 3 co2 + 6 NADP+ + 3 CoA + octanoyl-acp  (cytosol)
   Genes: Fasn

776. Fatty Acyl Coenzyme A Synthase (N-C10:0CoA), EC 2.3.1.86
   3 H+ + 2 NADPH + octenoyl coenzyme a + malonyl coa c24h33n7o19p3s → h2o + co2 + 2 NADP+ + CoA + decanoyl-coa (n-c10:0coa)  (cytosol)
   Genes: Fasn or ((Fasn and LOC100763438) and Elovl5 and Elovl2)

777. acyl-CoA thioesterase (C10:0)
   h2o + decanoyl-coa (n-c10:0coa) → H+ + CoA + decanoate (n-c10:0)  (cytosol)
   Genes: Acot7 or Acot13 or Them4

778. fatty-acid--CoA ligase (n-C10:0)
   atp c10h12n5o13p3 + CoA + decanoate (n-c10:0) → amp c10h12n5o7p + diphosphate + decanoyl-coa (n-c10:0coa)  (cytosol)
   Genes: Acsl1 or Acsl3

779. Fatty-Acyl Coenzyme A Synthase (N-C12:0CoA), EC 2.3.1.86
   3 H+ + 2 NADPH + malonyl coa c24h33n7o19p3s + decanoyl-coa (n-c10:0coa) → h2o + co2 + 2 NADP+ + CoA + dodecanoyl-coa (n-c12:0coa)  (cytosol)
   Genes: Fasn or ((Fasn and LOC100763438) and Elovl5 and Elovl2)

780. Fatty Acyl Coenzyme A Synthase (N-C8:0CoA), Lumped Reaction, EC 2.3.1.86
   9 H+ + 6 NADPH + acetyl-coa + 3 malonyl coa c24h33n7o19p3s → 3 h2o + 3 co2 + 6 NADP+ + 3 CoA + octenoyl coenzyme a  (cytosol)
   Genes: Fasn

781. acyl-CoA thioesterase (C8:0)
   h2o + octenoyl coenzyme a → H+ + CoA + octanoate (n-c8:0)  (cytosol)
   Genes: Acot7 or Acot13

782. fatty-acid--CoA ligase (octanoate)
   atp c10h12n5o13p3 + CoA + octanoate (n-c8:0) → amp c10h12n5o7p + diphosphate + octenoyl coenzyme a  (cytosol)
   Genes: LOC100767739 or LOC100767354 or Acsm3 or Acsf2

783. GapFill-R03778
   acetyl-coa + octenoyl coenzyme a ⇌ CoA + 3-oxodecanoyl-coa  (cytosol)
   Genes: Hadhb or Scp2

784. GapFill-R04743
   NAD+ + (s)-3-hydroxydecanoyl-coa ⇌ H+ + NADH + 3-oxodecanoyl-coa  (cytosol)
   Genes: Ehhadh or Hadha or Hadh

785. Very-Long-Chain 3-Oxoacyl Coenzyme A Synthase
   H+ + Lignoceroyl coenzyme A + malonyl coa c24h33n7o19p3s → co2 + CoA + 3-oxohexacosyl coenzyme a  (cytosol)
   Genes: Elovl5 or Elovl1 or Elovl4 or Elovl3 or Elovl7 or LOC100763438 or Elovl2

786. Very-Long-Chain 3-Oxoacyl Coenzyme A Reductase
   H+ + NADPH + 3-oxohexacosyl coenzyme a → NADP+ + 3-hydroxyhexacosanoyl coenzyme a  (cytosol)
   Genes: Hsd17b12

787. Very-Long-Chain (3R)-3-Hydroxyacyl Coenzyme A Dehydratase
   3-hydroxyhexacosanoyl coenzyme a → h2o + (2e)-hexacosenoyl coenzyme a  (cytosol)
   Genes: Hacd3 or Higd2a or Hacd1 or Hacd4 or Hacd2

788. Very-Long-Chain Enoyl Coenzyme A Reductase
   H+ + NADPH + (2e)-hexacosenoyl coenzyme a → NADP+ + hexacosanoyl coa n c260coa c47h82n7o17p3s  (cytosol)
   Genes: Tecr or Tecrl

789. fatty-acid--CoA ligase (n-C26:0)
   atp c10h12n5o13p3 + CoA + Hexacosanoic acid ⇌ amp c10h12n5o7p + diphosphate + hexacosanoyl coa n c260coa c47h82n7o17p3s  (cytosol)
   Genes: Slc27a5

790. Palmitoyl Coenzyme A Hydrolase
   h2o + hexacosanoyl coa n c260coa c47h82n7o17p3s → H+ + CoA + Hexacosanoic acid  (cytosol)
   Genes: LOC100753222 or LOC100753824 or Acot7 or Baat or LOC100756541 or Them5 or Them4 or LOC100772859 or LOC100773433 or LOC118238884

791. Very-Long-Chain 3-Oxoacyl Coenzyme A Synthase
   H+ + nervonyl coenzyme a + malonyl coa c24h33n7o19p3s → co2 + CoA + 3-oxo-hexacosenoyl coenzyme a  (cytosol)
   Genes: Elovl5 or Elovl1 or Elovl4 or Elovl3 or Elovl7 or LOC100763438 or Elovl2

792. Very-Long-Chain 3-Oxoacyl Coenzyme A Reductase
   H+ + NADPH + 3-oxo-hexacosenoyl coenzyme a → NADP+ + 3(s)-hydroxy-hexacosenoyl coenzyme a  (cytosol)
   Genes: Hsd17b12

793. Very-Long-Chain (3R)-3-Hydroxyacyl Coenzyme A Dehydratase
   3(s)-hydroxy-hexacosenoyl coenzyme a → h2o + trans,cis-2,17-hexacosadienoyl coenzyme a  (cytosol)
   Genes: Hacd3 or Higd2a or Hacd1 or Hacd4 or Hacd2

794. Very-Long-Chain Enoyl Coenzyme A Reductase
   H+ + NADPH + trans,cis-2,17-hexacosadienoyl coenzyme a → NADP+ + 17z-hexacosenoyl coenzyme a  (cytosol)
   Genes: Tecr or Tecrl

795. Long-Chain-Fatty-Acid Coenzyme A Ligase
   atp c10h12n5o13p3 + CoA + 17z-hexacosenoic acid ⇌ amp c10h12n5o7p + diphosphate + 17z-hexacosenoyl coenzyme a  (cytosol)
   Genes: Acsl4 or Acsbg1 or Acsl3 or Acsbg2 or Slc27a2 or Acsl1 or Acsl6 or Acsl5

796. Palmitoyl Coenzyme A Hydrolase
   h2o + 17z-hexacosenoyl coenzyme a → H+ + CoA + 17z-hexacosenoic acid  (cytosol)
   Genes: LOC100753222 or LOC100753824 or Acot7 or Baat or LOC100756541 or Them5 or Them4 or LOC100772859 or LOC100773433 or LOC118238884

797. Very-Long-Chain 3-Oxoacyl Coenzyme A Synthase
   H+ + malonyl coa c24h33n7o19p3s + 6Z,9Z-octadecadienoyl-CoA → co2 + CoA + 3-oxo-eicosadienoyl coenzyme a  (cytosol)
   Genes: Elovl5 or Elovl1 or Elovl4 or Elovl3 or Elovl7 or LOC100763438 or Elovl2

798. Very-Long-Chain 3-Oxoacyl Coenzyme A Reductase
   H+ + NADPH + 3-oxo-eicosadienoyl coenzyme a → NADP+ + 3(s)-hydroxy-3-oxo-eicosadienoyl coenzyme a  (cytosol)
   Genes: Hsd17b12

799. Very-Long-Chain (3R)-3-Hydroxyacyl Coenzyme A Dehydratase
   3(s)-hydroxy-3-oxo-eicosadienoyl coenzyme a → h2o + trans,cis-2,8,11-eicosatrienoyl coenzyme a  (cytosol)
   Genes: Hacd3 or Higd2a or Hacd1 or Hacd4 or Hacd2

800. Very-Long-Chain Enoyl Coenzyme A Reductase
   H+ + NADPH + trans,cis-2,8,11-eicosatrienoyl coenzyme a → NADP+ + 8z,11z-eicosadienoyl coenzyme a  (cytosol)
   Genes: Tecr or Tecrl

801. Long-Chain-Fatty-Acid Coenzyme A Ligase
   atp c10h12n5o13p3 + CoA + 8z,11z-eicosadienoic acid ⇌ amp c10h12n5o7p + diphosphate + 8z,11z-eicosadienoyl coenzyme a  (cytosol)
   Genes: Acsl4 or Acsbg1 or Acsl3 or Acsbg2 or Slc27a2 or Acsl1 or Acsl6 or Acsl5

802. Palmitoyl Coenzyme A Hydrolase
   h2o + 8z,11z-eicosadienoyl coenzyme a → H+ + CoA + 8z,11z-eicosadienoic acid  (cytosol)
   Genes: LOC100753222 or LOC100753824 or Acot7 or Baat or LOC100756541 or Them5 or Them4 or LOC100772859 or LOC100773433 or LOC118238884

803. HMR 2365
   H+ + o2 + NADPH + 8z,11z-eicosadienoyl coenzyme a → 2 h2o + NADP+ + 5z,8z,11z-eicosatrienoyl coenzyme a  (cytosol)
   Genes: Fads2 or Fads1 or Fads3

804. Long-Chain-Fatty-Acid Coenzyme A Ligase
   atp c10h12n5o13p3 + CoA + 5z,8z,11z-eicosatrienoic acid ⇌ amp c10h12n5o7p + H+ + diphosphate + 5z,8z,11z-eicosatrienoyl coenzyme a  (cytosol)
   Genes: Acsl4 or Acsbg1 or Acsl3 or Acsbg2 or Slc27a2 or Acsl1 or Acsl6 or Acsl5

805. Palmitoyl Coenzyme A Hydrolase
   h2o + 5z,8z,11z-eicosatrienoyl coenzyme a → CoA + 5z,8z,11z-eicosatrienoic acid  (cytosol)
   Genes: LOC100753222 or LOC100753824 or Acot7 or Baat or LOC100756541 or Them5 or Them4 or LOC100772859 or LOC100773433 or LOC118238884

806. b-ketoacyl synthetase (palmitate, n-C16:0), EC 2.3.1.41, 2.3.1.85
   20 H+ + 14 NADPH + acetyl-coa + 7 malonyl coa c24h33n7o19p3s → 6 h2o + 7 co2 + 14 NADP+ + 8 CoA + hexadecanoate (n-c16:0)  (cytosol)
   Genes: Fasn or (Fasn and LOC100763438) or Elovl5 or Elovl2

807. RE3103
   H+ + gamma-linolenoyl-coa + malonyl coa c24h33n7o19p3s → co2 + CoA + 3-oxo-dihomo-gama-linolenoyl-coa  (cytosol)
   Genes: Elovl4 or LOC100763438 or Elovl5 or Elovl2

808. RE3165
   H+ + dihomo-gamma-linolenyl coenzyme a + malonyl coa c24h33n7o19p3s → co2 + CoA + 3-oxo-docosa-cis,cis,cis-10,13,16-trienoyl-coa  (cytosol)
   Genes: Elovl4 or LOC100763438 or Elovl5 or Elovl2

809. RE3166
   H+ + NADPH + 3-oxo-docosa-cis,cis,cis-10,13,16-trienoyl-coa ⇌ NADP+ + 3(s)-hydroxy-10,13,16-all-cis-docosatrienoyl-coa  (cytosol)

810. RE3167
   3(s)-hydroxy-10,13,16-all-cis-docosatrienoyl-coa ⇌ h2o + trans,cis,cis,cis-2,10,13,16-docosatetraenoyl-coa  (cytosol)

811. RE3168
   H+ + NADPH + trans,cis,cis,cis-2,10,13,16-docosatetraenoyl-coa ⇌ NADP+ + cis,cis,cis-10,13,16-docosatrienoyl-coa  (cytosol)

812. Long-Chain-Fatty-Acid Coenzyme A Ligase
   atp c10h12n5o13p3 + CoA + 10z,13z,16z-docosatriynoic acid ⇌ amp c10h12n5o7p + diphosphate + cis,cis,cis-10,13,16-docosatrienoyl-coa  (cytosol)
   Genes: Acsl4 or Acsbg1 or Acsl3 or Acsbg2 or Slc27a2 or Acsl1 or Acsl6 or Acsl5

813. Palmitoyl Coenzyme A Hydrolase
   h2o + cis,cis,cis-10,13,16-docosatrienoyl-coa → H+ + CoA + 10z,13z,16z-docosatriynoic acid  (cytosol)
   Genes: LOC100753222 or LOC100753824 or Acot7 or Baat or LOC100756541 or Them5 or Them4 or LOC100772859 or LOC100773433 or LOC118238884

814. RE3170
   H+ + eicosatetranoyl coenzyme a + malonyl coa c24h33n7o19p3s → co2 + CoA + 3-oxo-docosa-10,13,16,19-all-cis-tetraenoyl-coa  (cytosol)
   Genes: Elovl4 or LOC100763438 or Elovl5 or Elovl2

815. RE3171
   H+ + NADPH + 3-oxo-docosa-10,13,16,19-all-cis-tetraenoyl-coa ⇌ NADP+ + 3(s)-hydroxy-docosa-10,13,16,19-all-cis-tetraenoyl-coa  (cytosol)

816. RE3172
   3(s)-hydroxy-docosa-10,13,16,19-all-cis-tetraenoyl-coa ⇌ h2o + trans,cis,cis,cis,cis-2,10,13,16,19-docosapentaenoyl-coa  (cytosol)

817. RE3169
   H+ + NADPH + trans,cis,cis,cis,cis-2,10,13,16,19-docosapentaenoyl-coa ⇌ NADP+ + all-cis-10,13,16,19-docosatetraenoyl-coa  (cytosol)

818. Long-Chain-Fatty-Acid Coenzyme A Ligase
   atp c10h12n5o13p3 + CoA + 10z,13z,16z,19z-docosatetraenoic acid ⇌ amp c10h12n5o7p + diphosphate + all-cis-10,13,16,19-docosatetraenoyl-coa  (cytosol)
   Genes: Acsl4 or Acsbg1 or Acsl3 or Acsbg2 or Slc27a2 or Acsl1 or Acsl6 or Acsl5

819. Palmitoyl Coenzyme A Hydrolase
   h2o + all-cis-10,13,16,19-docosatetraenoyl-coa → H+ + CoA + 10z,13z,16z,19z-docosatetraenoic acid  (cytosol)
   Genes: LOC100753222 or LOC100753824 or Acot7 or Baat or LOC100756541 or Them5 or Them4 or LOC100772859 or LOC100773433 or LOC118238884

820. RE3174
   H+ + malonyl coa c24h33n7o19p3s + all-cis-10,13,16,19-docosatetraenoyl-coa → co2 + CoA + 3-oxo-tetracosa-12,15,18,21-all-cis-tetraenoyl-coa  (cytosol)
   Genes: Elovl4 or LOC100763438 or Elovl5 or Elovl2

821. acyl-CoA dehydrogenase (n-9,C18:1)
   FAD + 9-octadecenoyl-coa; cis-9-octadecenoyl-coa → FADH2 + (2E,9Z)-octadecadienoyl-CoA(4-)  (mitochondrion)
   Genes: Acadl or Acadvl or Acad9

822. acyl-CoA dehydrogenase (n-3,C18:3)
   FAD → FADH2  (mitochondrion)
   Genes: Acadl or Acadvl or Acad9

823. acyl-CoA oxidase (n-3,C20:4)
   o2 + eicosatetranoyl-coa; (8z,11z,14z,17z)-eicosatetraenoyl-coa → hydrogen peroxide + eicosa-2e,8z,11z,14z,17z-pentaenoyl-coa  (peroxisome)
   Genes: Acox1

824. 3-hydroxyacyl-CoA dehydratase (n-3,C20:4)
   h2o + eicosa-2e,8z,11z,14z,17z-pentaenoyl-coa ⇌ 3(s)-hydroxy-all-cis-8,11,14,17-eicosatetraenoyl-coa  (peroxisome)
   Genes: Hsd17b4 or Ehhadh

825. 3-hydroxyacyl-CoA dehydrogenase (n-3,C20:4)
   NAD+ + 3(s)-hydroxy-all-cis-8,11,14,17-eicosatetraenoyl-coa → H+ + NADH + 3-oxo-eicosa-8,11,14,17-all-cis-tetraenoyl-coa  (peroxisome)
   Genes: Hsd17b4 or Ehhadh

826. acetyl-CoA C-acyltransferase (n-3,C20:4)
   CoA + 3-oxo-eicosa-8,11,14,17-all-cis-tetraenoyl-coa → acetyl-coa + stearidonyl coenzyme a  (peroxisome)
   Genes: LOC100754813 or LOC100753943

827. acyl-CoA dehydrogenase (n-3,C22:5)
   clupanodonyl coa + FAD → FADH2 + 2-trans-7,10,13,16,19-all-cis-docosahexaenoyl-coa  (peroxisome)
   Genes: Acox1

828. 3-hydroxyacyl-CoA dehydratase (n-3,C22:5)
   h2o + 2-trans-7,10,13,16,19-all-cis-docosahexaenoyl-coa ⇌ 3(s)-hydroxy-docosa-7,10,13,16,19-all-cis-pentaenoyl-coa  (peroxisome)
   Genes: Hsd17b4 or Ehhadh

829. 3-hydroxyacyl-CoA dehydrogenase (n-3,C22:5)
   NAD+ + 3(s)-hydroxy-docosa-7,10,13,16,19-all-cis-pentaenoyl-coa → H+ + NADH + 3-oxo-docosa-7,10,13,16,19-all-cis-pentaenoyl-coa  (peroxisome)
   Genes: Hsd17b4 or Ehhadh

830. acetyl-CoA C-acyltransferase (n-3,C22:5)
   CoA + 3-oxo-docosa-7,10,13,16,19-all-cis-pentaenoyl-coa → acetyl-coa + timnodonyl coenzyme a  (peroxisome)
   Genes: LOC100754813 or LOC100753943

831. acyl-CoA oxidase (n-6,C24:4)
   o2 + tetracosatetraenoyl coenzyme a → hydrogen peroxide + 2-trans-9,12,15,18-all-cis-tetracosapentaenoyl-coa  (peroxisome)
   Genes: Acox1

832. 3-hydroxyacyl-CoA dehydratase (n-6,C24:4)
   h2o + 2-trans-9,12,15,18-all-cis-tetracosapentaenoyl-coa ⇌ 3(s)-hydroxy-tetracosa-12,15,18,21-all-cis-tetraenoyl-coa  (peroxisome)
   Genes: Hsd17b4 or Ehhadh

833. 3-hydroxyacyl-CoA dehydrogenase (n-6,C24:4)
   NAD+ + 3(s)-hydroxy-tetracosa-12,15,18,21-all-cis-tetraenoyl-coa → H+ + NADH + 3-oxo-tetracosa-9,12,15,18-all-cis-tetraenoyl-coa  (peroxisome)
   Genes: Hsd17b4 or Ehhadh

834. acetyl-CoA C-acyltransferase (n-6,C24:4)
   CoA + 3-oxo-tetracosa-9,12,15,18-all-cis-tetraenoyl-coa → acetyl-coa + adrenyl coenzyme a  (peroxisome)
   Genes: LOC100754813 or LOC100753943

835. acyl-CoA oxidase (n-6,C24:5)
   o2 + tetracosapentaenoyl coenzyme a, n-6 → hydrogen peroxide + (6Z,9Z,12Z,15Z)-tetracosahexaenoyl-CoA  (peroxisome)
   Genes: Acox1

836. 3-hydroxyacyl-CoA dehydratase (n-6,C24:5)
   h2o + (6Z,9Z,12Z,15Z)-tetracosahexaenoyl-CoA ⇌ (S)-3-hydroxy-(6Z,9Z,12Z,15Z,18Z)-tetracosapentaenoyl-CoA  (peroxisome)
   Genes: Hsd17b4 or Ehhadh

837. 3-hydroxyacyl-CoA dehydrogenase (n-6,C24:5)
   NAD+ + (S)-3-hydroxy-(6Z,9Z,12Z,15Z,18Z)-tetracosapentaenoyl-CoA → H+ + NADH + (6Z,9Z,12Z,15Z,18Z)-3-oxotetracosapentaenoyl-CoA(4-)  (peroxisome)
   Genes: Hsd17b4 or Ehhadh

838. acetyl-CoA C-acyltransferase (n-6,C24:5)
   CoA + (6Z,9Z,12Z,15Z,18Z)-3-oxotetracosapentaenoyl-CoA(4-) → acetyl-coa + docosa-4,7,10,13,16-pentaenoyl coenzyme a  (peroxisome)
   Genes: LOC100754813 or LOC100753943

839. acyl-CoA oxidase (n-3,C24:6)
   o2 + tetracosahexaenoyl coenzyme a → hydrogen peroxide + coa molecule that has a modified version of the same 24-carbon fatty acid, with a hydroxyl group added at the third carbon position  (peroxisome)
   Genes: Acox1

840. 3-hydroxyacyl-CoA dehydratase (n-3,C24:6)
   h2o + coa molecule that has a modified version of the same 24-carbon fatty acid, with a hydroxyl group added at the third carbon position ⇌ (3s)-hydroxy-tetracosa-6,9,12,15,18,21-all-cis-hexaenoyl coenzyme a  (peroxisome)
   Genes: Hsd17b4 or Ehhadh

841. 3-hydroxyacyl-CoA dehydrogenase (n-3,C24:6)
   NAD+ + (3s)-hydroxy-tetracosa-6,9,12,15,18,21-all-cis-hexaenoyl coenzyme a → H+ + NADH + 3-oxo-(6Z,9Z,12Z,15Z,18Z,21Z)-tetracosahexaenoyl-CoA  (peroxisome)
   Genes: Hsd17b4 or Ehhadh

842. acetyl-CoA C-acyltransferase (n-3,C24:6)
   CoA + 3-oxo-(6Z,9Z,12Z,15Z,18Z,21Z)-tetracosahexaenoyl-CoA → acetyl-coa + cervonyl coenzyme a  (peroxisome)
   Genes: LOC100754813 or LOC100753943

843. acyl-CoA oxidase (n-3,C22:6)
   o2 + cervonyl coenzyme a → hydrogen peroxide + (2E,4Z,7Z,10Z,13Z,16Z,19Z)-docosaheptaenoyl-coenzyme A  (peroxisome)
   Genes: Acox1

844. 3-hydroxyacyl-CoA dehydratase (n-3,C22:6)
   h2o + (2E,4Z,7Z,10Z,13Z,16Z,19Z)-docosaheptaenoyl-coenzyme A ⇌ 3(s)-hydroxy-docosa-7,10,13,16-all-cis-tetraenoyl-coa  (peroxisome)
   Genes: Hsd17b4 or Ehhadh

845. 3-hydroxyacyl-CoA dehydrogenase (n-3,C22:6)
   NAD+ + 3(s)-hydroxy-docosa-7,10,13,16-all-cis-tetraenoyl-coa → H+ + NADH + (7Z,10Z,13Z,16Z)-3-oxodocosatetraenoyl-CoA(4-)  (peroxisome)
   Genes: Hsd17b4 or Ehhadh

846. acetyl-CoA C-acyltransferase (n-3,C22:6)
   CoA + (7Z,10Z,13Z,16Z)-3-oxodocosatetraenoyl-CoA(4-) → acetyl-coa + timnodonyl coenzyme a  (peroxisome)
   Genes: LOC100754813 or LOC100753943

847. acyl-CoA oxidase (n-C26:0)
   o2 + hexacosanoyl coa n c260coa c47h82n7o17p3s → hydrogen peroxide + trans-2,3-dehydrohexacosanoyl-coa  (peroxisome)
   Genes: Acox1

848. 3-hydroxyacyl-CoA dehydratase (n-C26:0)
   h2o + trans-2,3-dehydrohexacosanoyl-coa ⇌ 3-hydroxyhexacosanoyl coa  (peroxisome)
   Genes: Hsd17b4 or Ehhadh

849. acetyl-CoA C-acyltransferase (n-C26:0)
   CoA + 3-hydroxyhexacosanoyl coa → acetyl-coa + Lignoceroyl coenzyme A  (peroxisome)
   Genes: LOC100754813 or LOC100753943

850. acyl-CoA oxidase (n-C24:0)
   o2 + Lignoceroyl coenzyme A → hydrogen peroxide + (2e)-tetracosenoyl-coa  (peroxisome)
   Genes: Acox1

851. 3-hydroxyacyl-CoA dehydratase (n-C24:0)
   h2o + (2e)-tetracosenoyl-coa ⇌ 3-hydroxytetracosanoyl-coa  (peroxisome)
   Genes: Hsd17b4 or Ehhadh

852. 3-hydroxyacyl-CoA dehydrogenase (n-C24:0)
   NAD+ + 3-hydroxytetracosanoyl-coa → H+ + NADH + 3-oxotetracosanoyl-coa  (peroxisome)
   Genes: Hsd17b4 or Ehhadh

853. acetyl-CoA C-acyltransferase (n-C24:0)
   CoA + 3-oxotetracosanoyl-coa → acetyl-coa + docosanoyl coenzyme a  (peroxisome)
   Genes: LOC100754813 or LOC100753943

854. acyl-CoA oxidase (n-C22:0)
   o2 + docosanoyl coenzyme a → hydrogen peroxide + (2e)-docosenoyl coenzyme a  (peroxisome)
   Genes: Acox1

855. 3-hydroxyacyl-CoA dehydratase (n-C22:0)
   h2o + (2e)-docosenoyl coenzyme a ⇌ 3-hydroxydocosanoyl-coa (4-)  (peroxisome)
   Genes: Hsd17b4 or Ehhadh

856. 3-hydroxyacyl-CoA dehydrogenase (n-C22:0)
   NAD+ + 3-hydroxydocosanoyl-coa (4-) → H+ + NADH + 3-oxodocosanoyl-coa(4-)  (peroxisome)
   Genes: Hsd17b4 or Ehhadh

857. acetyl-CoA C-acyltransferase (n-C22:0)
   CoA + 3-oxodocosanoyl-coa(4-) → acetyl-coa + arachidyl coenzyme a  (peroxisome)
   Genes: LOC100754813 or LOC100753943

858. acyl-CoA oxidase (n-C20:0)
   o2 + arachidyl coenzyme a → hydrogen peroxide + trans-2-icosenoyl-CoA(4-)  (peroxisome)
   Genes: Acox1

859. 3-hydroxyacyl-CoA dehydratase (n-C20:0)
   h2o + trans-2-icosenoyl-CoA(4-) ⇌ 3-hydroxyeicosanoyl-coa (4-)  (peroxisome)
   Genes: Hsd17b4 or Ehhadh

860. 3-hydroxyacyl-CoA dehydrogenase (n-C20:0)
   NAD+ + 3-hydroxyeicosanoyl-coa (4-) → H+ + NADH + 3-oxoicosanoyl-coa(4-)  (peroxisome)
   Genes: Hsd17b4 or Ehhadh

861. acetyl-CoA C-acyltransferase (n-C20:0)
   CoA + 3-oxoicosanoyl-coa(4-) → acetyl-coa + stearoyl-coa (n-c18:0coa)  (peroxisome)
   Genes: LOC100754813 or LOC100753943

862. acyl-CoA oxidase (n-C18:0)
   o2 + stearoyl-coa (n-c18:0coa) → hydrogen peroxide + trans-octadec-2-enoyl-coa  (peroxisome)
   Genes: Acox1

863. peroxisomal acyl-CoA thioesterase (C18:12)
   h2o + trans-octadec-2-enoyl-coa → H+ + CoA + elaidate  (peroxisome)
   Genes: Them5 or LOC100773433

864. fatty-acid--CoA ligase (n-C18:13)
   CoA + atp c10h12n5o13p3 + elaidate → diphosphate + amp c10h12n5o7p + trans-octadec-2-enoyl-coa  (peroxisome)
   Genes: Acsl1 or Acsl3 or Acsl4 or Acsl5 or Acsl6 or Acsbg1 or Acsbg2 or LOC100773414

865. 3-hydroxyacyl-CoA dehydratase (n-C18:0)
   h2o + trans-octadec-2-enoyl-coa ⇌ 3-hydroxyoctadecanoyl-coa(4-)  (peroxisome)
   Genes: Hsd17b4 or Ehhadh

866. 3-hydroxyacyl-CoA dehydrogenase (n-C18:0)
   NAD+ + 3-hydroxyoctadecanoyl-coa(4-) → H+ + NADH + 3-oxooctadecanoyl-coa(4-)  (peroxisome)
   Genes: Hsd17b4 or Ehhadh

867. acetyl-CoA C-acyltransferase (n-C18:0)
   CoA + 3-oxooctadecanoyl-coa(4-) → acetyl-coa + palmitoyl-coa (n-c16:0coa)  (peroxisome)
   Genes: LOC100754813 or LOC100753943

868. acyl-CoA oxidase (n-C16:0)
   o2 + palmitoyl-coa (n-c16:0coa) → hydrogen peroxide + trans-hexadec-2-enoyl-coa  (peroxisome)
   Genes: Acox1

869. 3-hydroxyacyl-CoA dehydratase (n-C16:0)
   h2o + trans-hexadec-2-enoyl-coa ⇌ (s)-3-hydroxyhexadecanoyl-coa  (peroxisome)
   Genes: Ehhadh

870. 3-hydroxyacyl-CoA dehydrogenase (n-C16:0)
   NAD+ + (s)-3-hydroxyhexadecanoyl-coa → H+ + NADH + 3-oxohexadecanoyl-coa  (peroxisome)
   Genes: Hsd17b4 or Ehhadh

871. acetyl-CoA C-acyltransferase (n-C16:0), EC 2.3.1.155, 2.3.1.16, 2.3.1.9
   CoA + 3-oxohexadecanoyl-coa → acetyl-coa + tetradecanoyl-coa (n-c14:0coa)  (peroxisome)
   Genes: LOC100754813 or LOC100753943

872. acyl-CoA oxidase (n-C14:0)
   o2 + tetradecanoyl-coa (n-c14:0coa) → hydrogen peroxide + (2e)-tetradecenoyl coenzyme a  (peroxisome)
   Genes: Acox3 or Acox1

873. 3-hydroxyacyl-CoA dehydratase (n-C14:0)
   h2o + (2e)-tetradecenoyl coenzyme a ⇌ (s)-3-hydroxytetradecanoyl-coa  (peroxisome)
   Genes: Hsd17b4 or Ehhadh

874. 3-hydroxyacyl-CoA dehydrogenase (n-C14:0)
   NAD+ + (s)-3-hydroxytetradecanoyl-coa → H+ + NADH + 3-oxotetradecanoyl-coa  (peroxisome)
   Genes: Hsd17b4 or Ehhadh

875. acetyl-CoA C-acyltransferase (n-C14:0), EC 2.3.1.16, 2.3.1.9
   CoA + 3-oxotetradecanoyl-coa → acetyl-coa + dodecanoyl-coa (n-c12:0coa)  (peroxisome)
   Genes: LOC100754813 or LOC100753943

876. acyl-CoA oxidase (n-C12:0)
   o2 + dodecanoyl-coa (n-c12:0coa) → hydrogen peroxide + trans-dodec-2-enoyl-coa  (peroxisome)
   Genes: Acox3 or Acox1

877. 3-hydroxyacyl-CoA dehydratase (n-C12:0)
   h2o + trans-dodec-2-enoyl-coa ⇌ (s)-3-hydroxydodecanoyl-coa  (peroxisome)
   Genes: Ehhadh

878. 3-hydroxyacyl-CoA dehydrogenase (n-C12:0)
   NAD+ + (s)-3-hydroxydodecanoyl-coa → H+ + NADH + 3-oxododecanoyl-coa  (peroxisome)
   Genes: Hsd17b4 or Ehhadh

879. acetyl-CoA C-acyltransferase (n-C12:0), EC 2.3.1.9
   CoA + 3-oxododecanoyl-coa → acetyl-coa + decanoyl-coa (n-c10:0coa)  (peroxisome)
   Genes: LOC100754813 or LOC100753943

880. peroxisomal acyl-CoA thioesterase (C10:0)
   h2o + decanoyl-coa (n-c10:0coa) → H+ + CoA + decanoate (n-c10:0)  (peroxisome)
   Genes: Them5 or LOC100773433

881. Fatty acid CoA ligase decanoate peroxisomal, EC 6.2.1.3
   CoA + atp c10h12n5o13p3 + decanoate (n-c10:0) ⇌ diphosphate + amp c10h12n5o7p + decanoyl-coa (n-c10:0coa)  (peroxisome)
   Genes: Mecr

882. acyl-CoA oxidase (n-C10:0)
   o2 + decanoyl-coa (n-c10:0coa) → hydrogen peroxide + trans-dec-2-enoyl-coa  (peroxisome)
   Genes: Acox3 or Acox1

883. 3-hydroxyacyl-CoA dehydratase (n-C10:0)
   h2o + trans-dec-2-enoyl-coa ⇌ (s)-3-hydroxydecanoyl-coa  (peroxisome)
   Genes: Ehhadh

884. (S)-Hydroxydecanoyl-CoA:NAD+ oxidoreductase Fatty acid elongation in mitochondria / Fatty acid metabolism EC:1.1.1.211 EC:1.1.1.35
   NAD+ + (s)-3-hydroxydecanoyl-coa → H+ + NADH + 3-oxodecanoyl-coa  (peroxisome)
   Genes: Ehhadh

885. acetyl-CoA C-acyltransferase (n-C10:0), EC 2.3.1.16, 2.3.1.9
   CoA + 3-oxodecanoyl-coa → acetyl-coa + octanoyl-coa (n-c8:0coa)  (peroxisome)
   Genes: LOC100754813 or LOC100753943

886. acyl-CoA oxidase (n-C8:0)
   o2 + octanoyl-coa (n-c8:0coa) → hydrogen peroxide + (2e)-octenoyl coenzyme a  (peroxisome)
   Genes: Acox1

887. 3-hydroxyacyl-CoA dehydratase (n-C8:0)
   h2o + (2e)-octenoyl coenzyme a ⇌ (s)-3-hydroxyoctanoyl-coa  (peroxisome)
   Genes: Hsd17b4 or Ehhadh

888. 3-hydroxyacyl-CoA dehydrogenase (n-C8:0)
   NAD+ + (s)-3-hydroxyoctanoyl-coa → H+ + NADH + 3-oxo-octanoyl coenzyme a  (peroxisome)
   Genes: Hsd17b4 or Ehhadh

889. acetyl-CoA C-acyltransferase (n-C8:0)
   CoA + 3-oxo-octanoyl coenzyme a → acetyl-coa + hexanoyl-coa (n-c6:0coa)  (peroxisome)
   Genes: LOC100754813 or LOC100753943

890. acyl-CoA oxidase (n-C6:0)
   o2 + hexanoyl-coa (n-c6:0coa) → hydrogen peroxide + trans-hex-2-enoyl-coa  (peroxisome)
   Genes: Acox1

891. 3-hydroxyacyl-CoA dehydratase (n-C6:0)
   h2o + trans-hex-2-enoyl-coa ⇌ (S)-3-Hydroxyhexanoyl-CoA  (peroxisome)
   Genes: Hsd17b4 or Ehhadh

892. 3-hydroxyacyl-CoA dehydrogenase (n-C6:0)
   NAD+ + (S)-3-Hydroxyhexanoyl-CoA → H+ + NADH + 3-oxohexanoyl-coa  (peroxisome)
   Genes: Hsd17b4 or Ehhadh

893. acetyl-CoA C-acyltransferase (n-C6:0)
   CoA + 3-oxohexanoyl-coa → acetyl-coa + butanoyl-coa  (peroxisome)
   Genes: LOC100754813 or LOC100753943

894. Butanoyl-CoA:oxygen 2-oxidoreductase
   o2 + butanoyl-coa → hydrogen peroxide + crotonoyl-coa  (peroxisome)
   Genes: Acox1

895. peroxisomal acyl-CoA thioesterase (C8:0)
   h2o + octanoyl-coa (n-c8:0coa) → H+ + CoA + octanoate (n-c8:0)  (peroxisome)
   Genes: LOC100761464 or Acot7 or LOC100773433 or LOC100773723

896. fatty-acid--CoA ligase (n-C8:0)
   CoA + atp c10h12n5o13p3 + octanoate (n-c8:0) → diphosphate + amp c10h12n5o7p + octanoyl-coa (n-c8:0coa)  (peroxisome)
   Genes: LOC100767739 or LOC100767354 or Acsm3 or Acsf2

897. Octanoyl-CoA:L-carnitine O-octanoyltransferase EC:2.3.1.137
   l-carnitine + octanoyl-coa (n-c8:0coa) → CoA + octanoyl carnitine  (peroxisome)
   Genes: Crot or Crat

898. peroxisomal acyl-CoA thioesterase (C14:0)
   h2o + tetradecanoyl-coa (n-c14:0coa) → H+ + CoA + tetradecanoate (n-c14:0)  (peroxisome)
   Genes: Them5 or LOC100773433

899. fatty-acid--CoA ligase (n-C14:0)
   CoA + atp c10h12n5o13p3 + tetradecanoate (n-c14:0) → diphosphate + amp c10h12n5o7p + tetradecanoyl-coa (n-c14:0coa)  (peroxisome)
   Genes: Acsl3

900. peroxisomal acyl-CoA thioesterase (C16:0), EC 3.1.2.2, 3.1.2.22
   h2o + palmitoyl-coa (n-c16:0coa) → H+ + CoA + hexadecanoate (n-c16:0)  (peroxisome)
   Genes: LOC100761464 or LOC100772859 or LOC100773723 or LOC100753522 or LOC100753222 or Ppt1 or Ppt2

901. fatty-acid--CoA ligase (n-C16:0)
   CoA + atp c10h12n5o13p3 + hexadecanoate (n-c16:0) → diphosphate + amp c10h12n5o7p + palmitoyl-coa (n-c16:0coa)  (peroxisome)
   Genes: Acsl1 or Acsl3 or Acsbg1 or Acsl4 or Acsl6 or LOC100772169 or Acsbg2 or Acsl5 or LOC100773414 or Slc27a3

902. peroxisomal acyl-CoA thioesterase (C18:0)
   h2o + stearoyl-coa (n-c18:0coa) → H+ + CoA + octadecanoate (n-c18:0)  (peroxisome)
   Genes: LOC100761464 or LOC100772859 or LOC100773723 or LOC100753522 or LOC100773433 or Baat

903. fatty-acid--CoA ligase (n-C18:0)
   CoA + atp c10h12n5o13p3 + octadecanoate (n-c18:0) → diphosphate + amp c10h12n5o7p + stearoyl-coa (n-c18:0coa)  (peroxisome)
   Genes: Acsl1 or Acsl3 or Acsl4 or Acsl5 or Acsl6 or Acsbg1 or Acsbg2 or LOC100773414

904. peroxisomal acyl-CoA thioesterase (C20:0)
   h2o + arachidyl coenzyme a → H+ + CoA + arachidate  (peroxisome)
   Genes: LOC100761464 or LOC100772859 or LOC100773723 or LOC100753522 or Ppt1 or LOC100773433

905. fatty-acid--CoA ligase (n-C20:0)
   CoA + atp c10h12n5o13p3 + arachidate → diphosphate + amp c10h12n5o7p + arachidyl coenzyme a  (peroxisome)
   Genes: Acsl1 or Acsl3 or Acsl4 or Acsl5 or Acsl6 or Acsbg2 or LOC100773414

906. peroxisomal acyl-CoA thioesterase (C22:0)
   h2o + docosanoyl coenzyme a → H+ + CoA + behenate, docosanoate  (peroxisome)
   Genes: LOC100761464 or LOC100772859 or LOC100773723 or LOC100753522 or LOC100773433 or Baat

907. fatty-acid--CoA ligase (n-C22:0)
   CoA + atp c10h12n5o13p3 + behenate, docosanoate → diphosphate + amp c10h12n5o7p + docosanoyl coenzyme a  (peroxisome)
   Genes: Acsl1 or Acsl3 or Slc27a2 or Slc27a2 or Acsl4 or Acsl6 or LOC100772169 or Acsbg2 or Acsl5 or LOC100773414

908. peroxisomal acyl-CoA thioesterase (C24:0)
   h2o + Lignoceroyl coenzyme A → H+ + CoA + lignocerate; tetracosanoic acid  (peroxisome)
   Genes: LOC100761464 or LOC100772859 or LOC100773723 or LOC100753522 or LOC100773433 or Baat

909. fatty-acid--CoA ligase (n-C24:0)
   CoA + atp c10h12n5o13p3 + lignocerate; tetracosanoic acid → diphosphate + amp c10h12n5o7p + Lignoceroyl coenzyme A  (peroxisome)
   Genes: Acsf3 or Slc27a1 or Acsbg2 or LOC100773414 or Slc27a2 or Slc27a3 or Slc27a4 or Slc27a5 or Slc27a6

910. acyl-coenzyme A thioesterase (n-C18:1CoA)
   h2o + 9-octadecenoyl-coa; cis-9-octadecenoyl-coa → H+ + CoA + octadecenoate (n-c18:1)  (cytosol)
   Genes: Acot7 or Acot11 or Acot13 or Acot12 or Them4

911. C181 fatty acid activation
   atp c10h12n5o13p3 + CoA + octadecenoate (n-c18:1) → amp c10h12n5o7p + diphosphate + octadecenoyl-coa (n-c18:1coa)  (cytosol)
   Genes: Acsl1 or Acsl3 or Acsbg1 or Acsl4 or Acsl6 or LOC100772169 or Acsbg2 or Acsl5 or LOC100773414 or Slc27a3

912. HMR 2359
   H+ + o2 + NADPH + octadecenoyl-coa (n-c18:1coa) → 2 h2o + NADP+ + 6Z,9Z-octadecadienoyl-CoA  (cytosol)
   Genes: Fads2 or Fads1 or Fads3

913. acyl-CoA thioesterase (C18:22)
   h2o + 6Z,9Z-octadecadienoyl-CoA → H+ + CoA + linoelaidic acid (all trans c18:2)  (cytosol)
   Genes: Acot7 or Acot11 or Acot13 or LOC100773433

914. fatty-acid--CoA ligase
   atp c10h12n5o13p3 + CoA + linoelaidic acid (all trans c18:2) → amp c10h12n5o7p + diphosphate + 6Z,9Z-octadecadienoyl-CoA  (cytosol)
   Genes: Acsl1 or Acsl3 or Acsbg1 or Acsl4 or Acsl6 or LOC100772169 or Acsbg2 or Acsl5 or LOC100773414 or Slc27a3

915. mitochondrial acyl-CoA thioesterase (C18:1)
   h2o + 9-octadecenoyl-coa; cis-9-octadecenoyl-coa → CoA + H+ + octadecenoate (n-c18:1); cis-9-octadecenoate  (mitochondrion)
   Genes: Acot7 or Acot11 or Acot13 or Them4 or Them5

916. alpha-Methylacyl-CoA racemase (dimethyl-nonanoyl-CoA)
   4,8 dimethylnonanoyl-coa ⇌ 4(s),8-dimethyl-nonanoyl-coa  (mitochondrion)
   Genes: LOC100758278

Subsystem: FATTY ACID METABOLISM